lipid IVA biosynthesis (P. putida) in an organism or community that the file does not name
Subsystem of 2_Group2_ENRICHMENT (AuReMe/MeneVal), a genome-scale metabolic model of an organism or community that the file does not name. It holds 6 reactions and 6 genes.
The model file names no subsystems; reactions are grouped by the subsystem or pathway that their identifiers have in BiGG, VMH, KEGG or MetaCyc, so a group may be only a fragment of its pathway.

1. Acyl-[acyl-carrier-protein]--UDP-N- acetylglucosamine O-acyltransferase
   a (3R)-3-hydroxydecanoyl-[acp] + UDP-N-acetyl-α-D-glucosamine => a soluble [acyl-carrier protein] + UDP-3-O-[(3R)-3-hydroxydecanoyl]-N-acetyl-α-D-glucosamine  (cytosol)
   Genes: (c0218) or (c0216)

2. RXN-20788
   H2O + UDP-3-O-[(3R)-3-hydroxydecanoyl]-N-acetyl-α-D-glucosamine => UDP-3-O-(3-hydroxydecanoyl)-α-D-glucosamine + acetate  (cytosol)
   Genes: c0114

3. UDP-3-O-[3-hydroxymyristoyl] glucosamine N-acyltransferase
   UDP-3-O-(3-hydroxydecanoyl)-α-D-glucosamine + a (3R)-3-hydroxydodecanoyl-[acp] => a soluble [acyl-carrier protein] + H+ + UDP-2-N-[(3R)-3-hydroxydodecanoyl]-3-O-[(3R)-3-hydroxydecanoyl]-α-D-glucosamine  (cytosol)
   Genes: c0216

4. Lipid-A-disaccharide synthase
   lipid X (P. putida) + UDP-2-N-[(3R)-3-hydroxydodecanoyl]-3-O-[(3R)-3-hydroxydecanoyl]-α-D-glucosamine => H+ + UDP + lipid A disaccharide (P. putida)  (cytosol)
   Genes: c0219

5. RXN-20784
   ATP + lipid A disaccharide (P. putida) => ADP + lipid IVA (P. putida) + H+  (cytosol)
   Genes: predicted_EcHS_A1022_vs_AE014075.1;predicted_LF82_1229_vs_AE014075.1;predicted_ECIAI1_0956_vs_AE014075.1;predicted_UTI89_C0986_vs_AE014075.1;predicted_EC042_1005_vs_AE014075.1

6. UDP-2,3-diacylglucosamine hydrolase
   UDP-2-N-[(3R)-3-hydroxydodecanoyl]-3-O-[(3R)-3-hydroxydecanoyl]-α-D-glucosamine + H2O => lipid X (P. putida) + UMP + 2 H+  (cytosol)
   Genes: c0639

Genes: predicted_EcHS_A1022_vs_AE014075.1;predicted_LF82_1229_vs_AE014075.1;predicted_ECIAI1_0956_vs_AE014075.1;predicted_UTI89_C0986_vs_AE014075.1;predicted_EC042_1005_vs_AE014075.1, c0219, c0639, c0216, c0114, c0218